A KEGG organism pathway
Organism: Vibrio cholerae O1 2012EL-2176 (Prokaryotes > Bacteria > other Gammaproteobacteria > Vibrio)
Derived from the reference map by orthology, which does not show that the pathway is active here.

Reaction sequence 1 (genes listed for only part of it)
Step 1: D-Glucose 1-phosphate => UDP-glucose. UTP + D-Glucose 1-phosphate <=> Diphosphate + UDP-glucose (R00289, EC 2.7.7.9). Catalysed by UTP--glucose-1-phosphate uridylyltransferase: EN18_18970.
Step 2: UDP-glucose => Amylose. Reaction R00292. No gene is listed for this step.
Step 3: From the substrate of step 1: D-Glucose 1-phosphate => ADP-glucose. ATP + D-Glucose 1-phosphate <=> Diphosphate + ADP-glucose (R00948, EC 2.7.7.27). Catalysed by glucose-1-phosphate adenylyltransferase: glgC (EN18_01855), glgC (EN18_11820).
Step 4: ADP-glucose => Amylose. ADP-glucose + Amylose <=> ADP + Amylose (R02421, EC 2.4.1.21). Catalysed by starch synthase: EN18_11815.
Step 5: Amylose <=> Starch (R02110, EC 2.4.1.18). Catalysed by 1,4-alpha-glucan branching enzyme: EN18_03850.

Reaction sequence 2
Step 1: Starch => D-Glucose 1-phosphate. Starch + Orthophosphate <=> Amylose + D-Glucose 1-phosphate (R02111, EC 2.4.1.1). Catalysed by glycogen phosphorylase: EN18_03840; 4-alpha-glucanotransferase: EN18_03845; pullulanase: EN18_16505.
Step 2: D-Glucose 1-phosphate <=> D-Glucose 6-phosphate (R08639, EC 5.4.2.2). Catalysed by phosphoglucomutase: EN18_13570.

Further reactions
- Starch => Maltodextrin. Starch + n H2O <=> (n+1) Maltodextrin (R11261, EC 3.2.1.68). Catalysed by isoamylase: EN18_03385.
- D-Glucose 6-phosphate <=> D-Fructose 6-phosphate (R00771, EC 5.3.1.9). Catalysed by glucose-6-phosphate isomerase: pgi (EN18_18800).
- alpha,alpha'-Trehalose 6-phosphate => D-Glucose + D-Glucose 6-phosphate. H2O + alpha,alpha'-Trehalose 6-phosphate <=> D-Glucose + D-Glucose 6-phosphate (R00837, EC 3.2.1.93). Catalysed by trehalose-6-phosphate hydrolase: EN18_07900.
- alpha,alpha-Trehalose => alpha,alpha'-Trehalose 6-phosphate. alpha,alpha-Trehalose + Protein N(pi)-phospho-L-histidine <=> alpha,alpha'-Trehalose 6-phosphate + Protein histidine (R02780, EC 2.7.1.201). Catalysed by sugar PTS system EIIA component: EN18_08160; trehalose PTS system EIIBC or EIIBCA component: EN18_07895.
- Cellobiose => 6-Phospho-beta-D-glucosyl-(1,4)-D-glucose. Protein N(pi)-phospho-L-histidine + Cellobiose <=> Protein histidine + 6-Phospho-beta-D-glucosyl-(1,4)-D-glucose (R11172, EC 2.7.1.205). Catalysed by cellobiose PTS system EIIA component: EN18_09705; cellobiose PTS system EIIB component: EN18_09695; cellobiose PTS system EIIC component: EN18_09700.
- 6-Phospho-beta-D-glucosyl-(1,4)-D-glucose => D-Glucose 6-phosphate + D-Glucose. 6-Phospho-beta-D-glucosyl-(1,4)-D-glucose + H2O <=> D-Glucose + D-Glucose 6-phosphate (R00839, EC 3.2.1.86). Catalysed by 6-phospho-beta-glucosidase: EN18_09710; 6-phospho-beta-glucosidase: EN18_10985.
- Starch <=> Dextrin + Maltose (R02112, EC 3.2.1.1). Catalysed by alpha-amylase: EN18_02600, EN18_04910.
- Maltose => Maltose 6'-phosphate. Protein N(pi)-phospho-L-histidine + Maltose <=> Protein histidine + Maltose 6'-phosphate (R04111, EC 2.7.1.208). Catalysed by sugar PTS system EIIA component: EN18_08160.
- Maltose => D-Glucose + Amylose. Amylose + n D-Glucose <=> n Maltose (R05196, EC 2.4.1.25). Catalysed by 4-alpha-glucanotransferase: EN18_03845.
- Maltodextrin => Maltose. Maltodextrin + H2O <=> Maltose (R11262, EC 3.2.1.1). Catalysed by alpha-amylase: EN18_02600, EN18_04910.
- Sucrose => D-Glucose + D-Fructose. Sucrose + H2O <=> D-Fructose + D-Glucose (R00801, EC 3.2.1.26). Catalysed by beta-fructofuranosidase: EN18_01665.
- D-Fructose => D-Fructose 6-phosphate. ATP + D-Fructose <=> ADP + D-Fructose 6-phosphate (R00760, EC 2.7.1.4). Catalysed by fructokinase: EN18_01670, EN18_18225.
- Sucrose => Sucrose 6-phosphate. Sucrose + Protein N(pi)-phospho-L-histidine <=> Sucrose 6-phosphate + Protein histidine (R00811, EC 2.7.1.211). Catalysed by sucrose PTS system EIIBCA or EIIBC component: EN18_01655.
- Sucrose 6-phosphate => D-Fructose + D-Glucose 6-phosphate. Sucrose 6-phosphate + H2O <=> D-Fructose + D-Glucose 6-phosphate (R03921, EC 3.2.1.26). Catalysed by beta-fructofuranosidase: EN18_01665.

Compounds on the reference map, across all species
UDP-glucose; D-Glucose; D-Fructose 6-phosphate; Sucrose; D-Glucose 6-phosphate; D-Fructose; D-Glucose 1-phosphate; Cellobiose; Maltose; Isomaltose; Starch; Dextran; GDP-glucose; ADP-glucose; CDP-glucose; beta-D-Glucose 1-phosphate; alpha,alpha'-Trehalose 6-phosphate; Amylose; Dextrin; Cellulose; beta-D-Glucoside; 1,3-beta-D-Glucan; Cyclomaltodextrin; alpha,alpha-Trehalose; alpha-D-Glucose 1,6-bisphosphate; Levanbiose; Cellodextrin; Maltodextrin; Sucrose 6'-phosphate; Maltose 6'-phosphate; (2,1-beta-D-Fructosyl)n; 6-Phospho-beta-D-glucosyl-(1,4)-D-glucose; 3-Ketosucrose; Levan; 1-alpha-D-[(1->4)-alpha-D-Glucosyl](n-1)-alpha-D-glucopyranoside; Sucrose 6-phosphate; alpha-Maltose 1-phosphate

The pathway described above: Starch and sucrose metabolism - Vibrio cholerae O1 2012EL-2176
KEGG pathway vcq00500
Class: Metabolism > Carbohydrate metabolism

Modules complete in this genome
- Glycogen degradation, glycogen => glucose-6P (M00855)
- Glycogen biosynthesis, glucose-1P => glycogen/starch (M00854)

Related pathways
- Glycolysis / Gluconeogenesis; Amino sugar and nucleotide sugar metabolism
